One subsystem of AGORA2 Streptococcus mutans NLML9, a genome-scale metabolic model of Streptococcus mutans NLML9, version 2.01: 7 reactions and 10 genes.

1. aconitase (half-reaction A, Citrate hydro-lyase), EC 4.2.1.3
   Citrate <-> cis-Aconitate + H2O  (cytosol)
   Genes: (SMU72_RS09600 or WP_002283440.1) and unknown gene
   MetaNetX MNXR443

2. aconitase (half-reaction B, Isocitrate hydro-lyase), EC 4.2.1.3
   cis-Aconitate + H2O <-> Isocitrate  (cytosol)
   Genes: unknown gene and (SMU72_RS09600 or WP_002283440.1)
   MetaNetX MNXR30609

3. Isocitrate Dehydrogenase (NADP), EC 1.1.1.42
   Isocitrate + NADP+ -> 2-Oxoglutarate + CO2 + NADPH  (cytosol)
   Genes: 857127.3.1_7.peg

4. Citrate Lyase, EC 4.1.3.6
   Citrate -> Acetate + Oxaloacetate  (cytosol)
   Genes: SMU72_RS03720 or SMU72_RS03725 or SMU72_RS03715
   Rhea 10763; KEGG R00362; MetaNetX MNXR96731

5. ITP oxaloacetate carboxy lyase adding ITP phosphoenolpyruvate forming, irreversible
   ITP(3-) + Oxaloacetate -> CO2 + IDP(3-) + Phosphoenolpyruvate  (cytosol)
   Genes: coaC [WP_002262265.1] or SMU72_RS06020

6. Oxaloacetate synthase, reversible, EC 2.3.3.1, 2.3.3.3, 4.1.3.7
   Citrate + CoA + H+ <-> Acetyl-CoA + H2O + Oxaloacetate  (cytosol)
   Genes: 857127.3.2.peg
   MetaNetX MNXR1298

7. phosphoenolpyruvate carboxykinase, EC 4.1.1.49
   ATP + Oxaloacetate -> ADP + CO2 + Phosphoenolpyruvate  (cytosol)
   Genes: SMU72_RS01905

Subsystem: Citric acid cycle